One subsystem of Populus_trichocarpa_SEED_model (dengxiao01/model_contorl), a genome-scale metabolic model of Populus trichocarpa: 7 reactions and 5 genes.
The model file names no subsystems; reactions are grouped by the subsystem or pathway that their identifiers have in BiGG, VMH, KEGG or MetaCyc, so a group may be only a fragment of its pathway.

reaction | equation | compartment | EC | gene rule | PMID
glutathione:NADP+ oxidoreductase | NADP + 2 GSH <=> NADPH + H+ + Oxidized glutathione | cytosol_0 | 1.6.4.2, 1.8.1.7 | Potri.015G037800.1 | -
glutathione:NADP+ oxidoreductase | NADP + 2 GSH <=> NADPH + H+ + Oxidized glutathione | stroma_0 | 1.6.4.2, 1.8.1.7 | Potri.015G037800.1 | -
glutathione:NADP+ oxidoreductase | NADP + 2 GSH <=> NADPH + H+ + Oxidized glutathione | mitochondria_0 | 1.6.4.2, 1.8.1.7 | Potri.015G037800.1 | -
Isocitrate NADP plus oxidoreductase decarboxylating | NADP + D-threo-Isocitric acid => NADPH + CO2 + 2-Oxoglutarate | cytosol_0 | 1.1.1.42 | Potri.004G074900.1 or Potri.T120600.1 or Potri.008G080500.1 or Potri.001G347800.1 | -
Isocitrate NADP plus oxidoreductase decarboxylating d0 | NADP + D-threo-Isocitric acid => NADPH + CO2 + 2-Oxoglutarate | stroma_0 | 1.1.1.42 | Potri.004G074900.1 or Potri.T120600.1 or Potri.008G080500.1 or Potri.001G347800.1 | -
Isocitrate NADP plus oxidoreductase decarboxylating m0 | NADP + D-threo-Isocitric acid => NADPH + CO2 + 2-Oxoglutarate | mitochondria_0 | 1.1.1.42 | Potri.004G074900.1 or Potri.T120600.1 or Potri.008G080500.1 or Potri.001G347800.1 | -
Isocitrate NADP plus oxidoreductase decarboxylating x0 | NADP + D-threo-Isocitric acid => NADPH + CO2 + 2-Oxoglutarate | peroxisome_0 | 1.1.1.42 | Potri.004G074900.1 or Potri.T120600.1 or Potri.008G080500.1 or Potri.001G347800.1 | -

Subsystem: Glutathione metabolism